Model Exported from COBRA Toolbox (hongzhonglu/yeast_GEM_multi_omics_analysis): Glyoxylate and dicarboxylate metabolism
Organism: Saccharomyces cerevisiae S288C
7 reactions and 3 genes.

1. catalase
   2 hydrogen peroxide -> 2 H2O + oxygen  (cytoplasm)
   Genes: CTT1 [YGR088W]
   Note: KEGG ID curated (PR #220)

2. formate dehydrogenase
   formate + NAD -> CO2 + NADH  (cytoplasm)
   Genes: FDH1 [YOR388C]

3. oxalate:CoA ligase (AMP-forming)
   ATP + CoA + Oxalate <-> AMP + diphosphate + Oxalyl-CoA  (cytoplasm)
   Genes: PCS60 [YBR222C]
   Note: added after new annotation (PR #142)

4. 2-phosphoglycolate phosphohydrolase
   H2O + 2-phosphoglycolate -> phosphate + glycolate  (cytoplasm)

5. 3-oxalomalate glyoxylate-lyase (oxaloacetate-forming)
   3-oxalomalate(3-) <-> glyoxylate + oxaloacetate  (cytoplasm)

6. seed:rxn00681
   CoA + H+ + 2-hydroxyglutarate <-> glyoxylate + H2O + propionyl-CoA  (cytoplasm)
   Note: metabolites observed in metabolomics data (PR #156) | model.S(400,3932) curated (PR #222) | model.S(601,3932) curated (PR #222) | model.S(610,3932) curated (PR #222)

7. malate/beta-methylmalate synthase
   glyoxylate + H2O + propionyl-CoA -> CoA + H+ + (2R,3S)-3-methylmalate  (cytoplasm)
   Note: metabolites observed in metabolomics data (PR #156)